374_genome (pavan-kumar-s/community_modelling): ethylene glycol biosynthesis (engineered)
Organism: an organism or community that the file does not name
4 reactions and 3 genes.

1. Ethanol:NADP+ oxidoreductase, EC 1.1.1.2
   NADP + Ethanol <=> H+ + NADPH + Acetaldehyde  (cytosol)
   Genes: NODE_1_790732_788147 or NODE_1_530191_531333 or NODE_3_115130_113910

2. Glycerol:NADP+ oxidoreductase, EC 1.1.1.2
   NADP + Glycerol <=> H+ + NADPH + D-Glyceraldehyde  (cytosol)
   Genes: NODE_1_790732_788147 or NODE_1_530191_531333 or NODE_3_115130_113910

3. indole-3-ethanol:NADP+ oxidoreductase, EC 1.1.1.2
   NADP + Tryptophol <=> H+ + NADPH + Indoleacetaldehyde  (cytosol)
   Genes: NODE_1_790732_788147 or NODE_1_530191_531333 or NODE_3_115130_113910

4. 6-Hydroxyhexanoate:NADP+ oxidoreductase, EC 1.1.1.2
   NADP + 6-Hydroxyhexanoate <=> H+ + NADPH + 6-Oxohexanoate  (cytosol)
   Genes: NODE_1_790732_788147 or NODE_1_530191_531333 or NODE_3_115130_113910